Path2Models BMID000000141027: Cysteine and methionine metabolism
Organism: Halalkalicoccus jeotgali (strain DSM 18796 / CECT 7217 / JCM 14584 / KCTC 4019 / B3)
23 reactions and 20 genes.
The model assigns no subsystems; reactions are grouped by the KEGG pathway of their KEGG reaction, so a group may be only a fragment of its pathway. Arrows are two-way because the pipeline did not curate directions.

reaction | equation | compartment | EC | gene rule | PMID
L-serine hydro-lyase (adding homocysteine; L-cystathionine-forming) | H2O + L-cystathionine dizwitterion ⇌ homocysteine zwitterion + L-serine | intracellular | 4.2.1.22 | HACJB3_RS02825 [HacjB3_02915] | -
5-Methyltetrahydropteroyltri-L-glutamate:L-homocysteine S-methyltransferase | homocysteine zwitterion + 5-methyltetrahydropteroyltri-L-glutamate(4-) ⇌ tetrahydropteroyltri-L-glutamate(4-) + L-methionine zwitterion | intracellular | 2.1.1.14 | HACJB3_RS02840 [HacjB3_02930] or HACJB3_RS08320 [HacjB3_08640] or HACJB3_RS08325 [HacjB3_08645] | -
ATP:L-methionine S-adenosyltransferase | H2O + ATP + L-methionine zwitterion ⇌ diphosphate(3-) + S-adenosyl-L-methionine + phosphate | intracellular | 2.5.1.6 | HACJB3_RS07625 [HacjB3_07920] | -
S-Adenosyl-L-methionine:L-homocysteine S-methyltransferase | H(+) + S-adenosyl-L-homocysteine + L-methionine zwitterion ⇌ homocysteine zwitterion + S-adenosyl-L-methionine | intracellular | 2.1.1.-, 2.1.1.10 | HACJB3_RS02840 [HacjB3_02930] or HACJB3_RS08320 [HacjB3_08640] or HACJB3_RS08325 [HacjB3_08645] | -
S-Adenosyl-L-homocysteine hydrolase | S-adenosyl-L-homocysteine + H2O ⇌ homocysteine zwitterion + adenosine | intracellular | 3.3.1.1 | HACJB3_RS02030 [HacjB3_02065] | -
O-acetyl-L-homoserine:hydrogen sulfide S-(3-amino-3-carboxypropyl)transferase | O-acetyl-L-homoserine zwitterion + hydrogen sulfide ⇌ homocysteine zwitterion + acetate | intracellular | 2.5.1.49, 4.2.99.10, 4.2.99.8 | HACJB3_RS00910 [HacjB3_00910] or HACJB3_RS14720 [HacjB3_15220] | -
O3-acetyl-L-serine:hydrogen-sulfide 2-amino-2-carboxyethyltransferase | acetate + L-cysteine zwitterion ⇌ O-acetyl-L-serine zwitterion + hydrogen sulfide | intracellular | 2.5.1.47, 2.5.1.49, 2.5.1.65, 4.2.99.8 | HACJB3_RS07610 [HacjB3_07905] or HACJB3_RS10870 [HacjB3_11215] | -
acetyl-CoA:L-serine O-acetyltransferase | CoA + O-acetyl-L-serine zwitterion ⇌ acetyl-CoA(4-) + L-serine | intracellular | 2.3.1.30 | cysE [HacjB3_12205] | -
Acetyl-CoA:L-homoserine O-acetyltransferase | CoA + O-acetyl-L-homoserine zwitterion ⇌ acetyl-CoA(4-) + L-homoserine zwitterion | intracellular | 2.3.1.31 | metX [HacjB3_00915] | -
L-Homoserine:NAD+ oxidoreductase | H(+) + NADH(2-) + L-aspartate 4-semialdehyde ⇌ L-homoserine zwitterion + NAD(+) | intracellular | 1.1.1.3 | HACJB3_RS14685 [HacjB3_15185] | -
L-homoserine:NADP+ oxidoreductase | H(+) + L-aspartate 4-semialdehyde + NADPH ⇌ L-homoserine zwitterion + NADP(+) | intracellular | 1.1.1.3 | HACJB3_RS14685 [HacjB3_15185] | -
L-Aspartate-4-semialdehyde:NADP+ oxidoreductase (phosphorylating) | H(+) + 4-phosphonato-L-aspartic acid(2-) + NADPH ⇌ L-aspartate 4-semialdehyde + NADP(+) + phosphate | intracellular | 1.2.1.11 | asd [HacjB3_07040] | -
3-Mercaptolactate:NAD+ oxidoreductase | H(+) + NADH(2-) + 3-mercaptopyruvate ⇌ NAD(+) + 3-Mercaptolactate | intracellular | 1.1.1.27 | mdh [HacjB3_00765] | -
O-acetyl-L-homoserine acetate-lyase (L-homocysteine forming) | H(+) + thioredoxin + trioxidosulfanidosulfate(1-) + O-acetyl-L-homoserine zwitterion ⇌ homocysteine zwitterion + thioredoxin disulfide + acetate + HSO(3)(-) | intracellular | 2.5.1.49 | HACJB3_RS00910 [HacjB3_00910] or HACJB3_RS14720 [HacjB3_15220] | -
5-Methyltetrahydrofolate:L-homocysteine S-methyltransferase | L-methionine zwitterion + (6S)-5,6,7,8-tetrahydrofolate ⇌ homocysteine zwitterion + 5-methyltetrahydrofolate(2-) | intracellular | 2.1.1.13, 2.1.1.14 | HACJB3_RS02840 [HacjB3_02930] or HACJB3_RS08320 [HacjB3_08640] or HACJB3_RS08325 [HacjB3_08645] | -
Trimethylaminoacetate:L-homosysteine S-methyltransferase | homocysteine zwitterion + betaine ⇌ N,N-dimethylglycine zwitterion + L-methionine zwitterion | intracellular | 2.1.1.5 | HACJB3_RS02840 [HacjB3_02930] or HACJB3_RS08320 [HacjB3_08640] or HACJB3_RS08325 [HacjB3_08645] | -
3-Mercaptopyruvate:cyanide sulfurtransferase | pyruvate + trioxidosulfanidosulfate(1-) ⇌ 3-mercaptopyruvate + HSO(3)(-) | intracellular | 2.8.1.2 | HACJB3_RS13295 [HacjB3_13755] | -
L-cysteine:2-oxoglutarate aminotransferase | 2-oxoglutarate + L-cysteine zwitterion ⇌ 3-mercaptopyruvate + glutamate(1-) | intracellular | 2.6.1.1 | HACJB3_RS11440 [HacjB3_11810] or HACJB3_RS12035 [HacjB3_12420] | -
L-Cysteine:2-oxoglutarate aminotransferase | 2-oxoglutarate + L-cysteine zwitterion ⇌ 3-mercaptopyruvate + L-glutamate | intracellular | 2.6.1.1, 2.6.1.3 | HACJB3_RS11440 [HacjB3_11810] or HACJB3_RS12035 [HacjB3_12420] | -
L-cysteate:2-oxoglutarate aminotransferase | 2-oxoglutarate + L-cysteate(1-) ⇌ 3-sulfonatopyruvate(2-) + L-glutamate | intracellular | 2.6.1.1 | HACJB3_RS11440 [HacjB3_11810] or HACJB3_RS12035 [HacjB3_12420] | -
3-sulfino-L-alanine:2-oxoglutarate aminotransferase | 2-oxoglutarate + 3-sulfino-L-alanine ⇌ 3-sulfinyl-pyruvate + L-glutamate | intracellular | 2.6.1.-, 2.6.1.1 | HACJB3_RS11440 [HacjB3_11810] or HACJB3_RS12035 [HacjB3_12420] | -
ATP:L-aspartate 4-phosphotransferase | ATP + L-aspartate(1-) ⇌ 4-phosphonato-L-aspartic acid(2-) + ADP | intracellular | 2.7.2.4 | HACJB3_RS00690 [HacjB3_00680] | -
S-methyl-5'-thioadenosine:phosphate S-methyl-5-thio-alpha-D-ribosyl-transferase | adenine + S-methyl-5-thio-alpha-D-ribose 1-phosphate(2-) ⇌ 5'-S-methyl-5'-thioadenosine + phosphate | intracellular | 2.4.2.28 | mtnP [HacjB3_13090] | -